One subsystem of naiveB_SpecificModel_IMAT (HelikarLab/COMO), a genome-scale metabolic model of Homo sapiens: 8 reactions and 7 genes.

1. L-Alanine Transaminase, EC 2.6.1.2
   2-Oxoglutarate + L-Alanine <-> Pyruvate + L-Glutamate  (cytosol)
   Genes: GPT or GPT2
   Evidence: PMID 11863375

2. Glutamate Dehydrogenase (NAD), Mitochondrial, EC 1.4.1.3
   H2O + NAD+ + L-Glutamate <-> H+ + 2-Oxoglutarate + NADH + Ammonium  (mitochondrion)
   Genes: GLUD2 or GLUD1
   Evidence: PMID 12324473, 3368458

3. Glutamate Dehydrogenase (NADP), Mitochondrial, EC 1.4.1.4
   H2O + NADP+ + L-Glutamate <-> H+ + NADPH + 2-Oxoglutarate + Ammonium  (mitochondrion)
   Genes: GLUD2 or GLUD1
   Evidence: PMID 12324473, 3368458

4. Glutathione Oxidoreductase, EC 1.8.1.7
   H+ + NADPH + Glutathione Disulfide (Oxidized Glutathione) -> NADP+ + 2 Reduced Glutathione  (cytosol)
   Genes: GSR
   Evidence: PMID 10708558
   Note: NCD, TV This EC (1.6.4.2) is obsolete. The new EC is 1.8.1.7. http://www.genome.ad.jp/dbget-bin/www_bget?ec:1.6.4.2

5. Glutathione Oxidoreductase, EC 1.8.1.7
   H+ + NADPH + Glutathione Disulfide (Oxidized Glutathione) -> NADP+ + 2 Reduced Glutathione  (mitochondrion)
   Genes: GSR
   Evidence: PMID 10708558, 15149466
   Note: NCD, TV This EC (1.6.4.2) is obsolete. The new EC is 1.8.1.7. http://www.genome.ad.jp/dbget-bin/www_bget?ec:1.6.4.2

6. Succinate-Semialdehyde:NAD+ Oxidoreductase, EC 1.2.1.24
   H2O + NAD+ + Succinic Semialdehyde <-> 2 H+ + NADH + Succinate  (mitochondrion)
   Genes: ALDH5A1
   Evidence: PMID 3190233, 656447, 7616245, 7814412

7. Succinate-Semialdehyde:NADP+ Oxidoreductase, EC 1.2.1.16
   H2O + NADP+ + Succinic Semialdehyde -> 2 H+ + NADPH + Succinate  (mitochondrion)
   Evidence: PMID 4066712, 7814412

8. Aspartate Ammonia-Lyase, EC 4.3.1.1
   L-Aspartate -> Ammonium + Fumarate  (cytosol)
   Genes: FH

Subsystem: Glutamate metabolism